Nicotinate and nicotinamide metabolism in Gardnerella vaginalis
Subsystem of 2702.462 (emmamglass/bacterialvaginosis_interactions), a genome-scale metabolic model of Gardnerella vaginalis. It holds 10 reactions and 10 genes.
The model file names no subsystems; reactions are grouped by the subsystem or pathway that their identifiers have in BiGG, VMH, KEGG or MetaCyc, so a group may be only a fragment of its pathway.
Identifiers like gva:HMPREF0424_1016 are KEGG genes, often of other species, which seem to stand in for this genome's matching genes.

1. Atp:Nicotinamide-Nucleotide Adenylyltransferase, Nucleus, EC 2.7.7.1, 2.7.7.18
   Nicotinamide ribonucleotide + ATP <=> NAD + PPi  (cytosol)
   Genes: gva:HMPREF0424_1016

2. Rxnbwi-19.X, EC 2.7.1.23
   ATP + NAD <=> NADP + ADP + H+  (cytosol)
   Genes: gva:HMPREF0424_0680

3. Nicotinamide-D-ribonucleotide amidohydrolase, EC 3.5.1.42
   H2O + Nicotinamide ribonucleotide <=> NH3 + Nicotinate ribonucleotide  (cytosol)
   Genes: gva:HMPREF0424_1022

4. Atp:Nicotinamide-Nucleotide Adenylyltransferase, Nucleus, EC 2.7.7.1, 2.7.7.18
   Nicotinate ribonucleotide + ATP => Deamido-NAD + PPi  (cytosol)
   Genes: gva:HMPREF0424_1016

5. Nad(+) Synthase (Glutamine-Hydrolysing), EC 6.3.5.1
   H2O + ATP + L-Glutamine + Deamido-NAD => NAD + PPi + AMP + L-Glutamate + 2 H+  (cytosol)
   Genes: gva:HMPREF0424_0887

6. Nicotinate Phosphoribosyltransferase, EC 2.4.2.11
   PPi + Nicotinate ribonucleotide <=> PRPP + Niacin  (cytosol)
   Genes: gva:HMPREF0424_0330 or aaxa:NCTC10138_01451

7. Nicotinamidase, EC 3.5.1.19, 3.5.1.4
   H2O + Nicotinamide <=> Niacin + NH3  (cytosol)
   Genes: tep:TepRe1_1603

8. Nicotinate D-ribonucleotide phosphohydrolase, EC 3.1.3.5
   H2O + Nicotinate ribonucleotide => Nicotinate D-ribonucleoside + Phosphate  (cytosol)
   Genes: bana:BARAN1_0251

9. Nicotinamide ribonucleotide phosphohydrolase, EC 3.1.3.5
   H2O + Nicotinamide ribonucleotide <=> Phosphate + N-Ribosylnicotinamide  (cytosol)
   Genes: bana:BARAN1_0251

10. N-ribosylnicotinamide ribohydrolase, EC 3.2.2.-, 3.2.2.1
   N-Ribosylnicotinamide + H2O => Nicotinamide + beta-D-Ribofuranose + H+  (cytosol)
   Genes: gvg:HMPREF0421_21146 or gva:HMPREF0424_0577